L-tryptophan biosynthesis in an organism or community that the file does not name
Subsystem of output_pathwaytools_IAI1 (PaulineGHG/aucomana), a genome-scale metabolic model of an organism or community that the file does not name. It holds 6 reactions and 5 genes.

reaction | equation | compartment | EC | gene rule | PMID
ANTHRANSYN-RXN: fused glutamine amidotransferase (component II) of anthranilate synthase; anthranilate phosphoribosyl transferase | chorismate + L-glutamine <=> H+ + anthranilate + L-glutamate + pyruvate | cytosol | - | (ECIAI1_1284) or (ECIAI1_1283) | -
PRTRANS-RXN: fused glutamine amidotransferase (component II) of anthranilate synthase; anthranilate phosphoribosyl transferase | N-(5-phosphoribosyl)-anthranilate + diphosphate <=> anthranilate + 5-phospho-α-D-ribose 1-diphosphate | cytosol | - | ECIAI1_1283 | -
PRAISOM-RXN: fused indole-3-glycerolphosphate synthetase; N-(5-phosphoribosyl)anthranilate isomerase | N-(5-phosphoribosyl)-anthranilate => 1-(2-carboxyphenylamino)-1-deoxy-D-ribulose 5-phosphate | cytosol | - | ECIAI1_1282 | -
IGPSYN-RXN: fused indole-3-glycerolphosphate synthetase; N-(5-phosphoribosyl)anthranilate isomerase | H+ + 1-(2-carboxyphenylamino)-1-deoxy-D-ribulose 5-phosphate => (1S,2R)-1-C-(indol-3-yl)glycerol 3-phosphate + CO2 + H2O | cytosol | - | ECIAI1_1282 | -
RXN0-2381: tryptophan synthase | (1S,2R)-1-C-(indol-3-yl)glycerol 3-phosphate <=> indole + D-glyceraldehyde 3-phosphate | cytosol | - | (ECIAI1_1281) or (ECIAI1_1280) | -
RXN0-2382: tryptophan synthase | L-serine + indole => L-tryptophan + H2O | cytosol | - | (ECIAI1_1281) or (ECIAI1_1280) | -

Genes: ECIAI1_1284, ECIAI1_1283, ECIAI1_1282, ECIAI1_1281, ECIAI1_1280